One subsystem of A_muciniphila_BAA835 (cumbof/muODE), a genome-scale metabolic model of an organism or community that the file does not name: 16 reactions and 4 genes.

1. L-Aspartate:2-oxoglutarate aminotransferase, EC 2.6.1.1, 2.6.1.57, 2.6.1.27
   2-Oxoglutarate + L-Aspartate <-> Oxaloacetate + L-Glutamate  (cytosol)
   Genes: NC_010655_1_1592 or NC_010655_1_1781 or NC_010655_1_2148

2. L-Tryptophan:2-oxoglutarate aminotransferase, EC 2.6.1.1, 2.6.1.57, 2.6.1.27
   2-Oxoglutarate + L-Tryptophan <-> L-Glutamate + Indolepyruvate  (cytosol)
   Genes: NC_010655_1_1592 or NC_010655_1_1781 or NC_010655_1_2148

3. L-Phenylalanine:2-oxoglutarate aminotransferase, EC 2.6.1.1, 2.6.1.57, 2.6.1.27
   2-Oxoglutarate + L-Phenylalanine <-> L-Glutamate + Phenylpyruvate  (cytosol)
   Genes: NC_010655_1_1592 or NC_010655_1_1781 or NC_010655_1_2148

4. L-Tyrosine:2-oxoglutarate aminotransferase, EC 2.6.1.1, 2.6.1.57, 2.6.1.27
   2-Oxoglutarate + L-Tyrosine <-> L-Glutamate + p-hydroxyphenylpyruvate  (cytosol)
   Genes: NC_010655_1_1592 or NC_010655_1_1781 or NC_010655_1_2148

5. L-Cysteine:2-oxoglutarate aminotransferase, EC 2.6.1.1, 2.6.1.57, 2.6.1.27
   2-Oxoglutarate + L-Cysteine <-> L-Glutamate + Mercaptopyruvate  (cytosol)
   Genes: NC_010655_1_1592 or NC_010655_1_1781 or NC_010655_1_2148

6. L-Cysteate:2-oxoglutarate aminotransferase, EC 2.6.1.1, 2.6.1.57, 2.6.1.27
   2-Oxoglutarate + L-Cysteate <-> L-Glutamate + 3-Sulfopyruvate  (cytosol)
   Genes: NC_010655_1_1592 or NC_010655_1_1781 or NC_010655_1_2148

7. 3-Sulfino-L-alanine:2-oxoglutarate aminotransferase, EC 2.6.1.1, 2.6.1.57, 2.6.1.27
   2-Oxoglutarate + 3-Sulfinoalanine <-> L-Glutamate + 3-Sulfinopyruvate  (cytosol)
   Genes: NC_010655_1_1592 or NC_010655_1_1781 or NC_010655_1_2148

8. 5-Hydroxy-L-tryptophan:2-oxoglutarate aminotransferase, EC 2.6.1.1, 2.6.1.57, 2.6.1.27
   2-Oxoglutarate + 5-Hydroxy-L-tryptophan <-> L-Glutamate + 5-Hydroxyindolepyruvate  (cytosol)
   Genes: NC_010655_1_1592 or NC_010655_1_1781 or NC_010655_1_2148

9. L-erythro-4-Hydroxyglutamate:2-oxoglutarate aminotransferase, EC 2.6.1.1, 2.6.1.57, 2.6.1.27
   2-Oxoglutarate + (2S,4R)-2-amino-4-hydroxypentanedioate <-> L-Glutamate + (2R)-2-hydroxy-4-oxopentanedioate  (cytosol)
   Genes: NC_010655_1_1592 or NC_010655_1_1781 or NC_010655_1_2148

10. 4-hydroxyphenyllactate:NAD+ oxidoreductase, EC 1.1.1.110
   NAD + HPL <-> H+ + NADH + p-hydroxyphenylpyruvate  (cytosol)
   Genes: NC_010655_1_776

11. (R)-3-(4-hydroxyphenyl)lactate:NAD+ 2-oxidoreductase, EC 1.1.1.110
   NAD + (R)-3-(4-Hydroxyphenyl)lactate <-> H+ + NADH + p-hydroxyphenylpyruvate  (cytosol)
   Genes: NC_010655_1_776

12. 4-Hydroxyphenyllactate:NADP+ oxidoreductase, EC 1.1.1.110
   NADP + HPL <-> H+ + NADPH + p-hydroxyphenylpyruvate  (cytosol)
   Genes: NC_010655_1_776

13. (R)-3-(4-hydroxyphenyl)lactate:NADP+ 2-oxidoreductase, EC 1.1.1.110
   NADP + (R)-3-(4-Hydroxyphenyl)lactate <-> H+ + NADPH + p-hydroxyphenylpyruvate  (cytosol)
   Genes: NC_010655_1_776

14. Phenyllactate:NAD+ oxidoreductase, EC 1.1.1.110
   NAD + PLCT <-> H+ + NADH + Phenylpyruvate  (cytosol)
   Genes: NC_010655_1_776

15. Phenyllactate:NADP+ oxidoreductase, EC 1.1.1.110
   NADP + PLCT <-> H+ + NADPH + Phenylpyruvate  (cytosol)
   Genes: NC_010655_1_776

16. Indolelactate:NAD+ oxidoreductase, EC 1.1.1.110
   NAD + Indolelactate <-> H+ + NADH + Indolepyruvate  (cytosol)
   Genes: NC_010655_1_776

Subsystem: PWY-8017-2